Alanine, aspartate and glutamate metabolism in Homo sapiens
Subsystem of ecModel_batch (SysBioChalmers/EnzymeConstrained_humanModels), a genome-scale metabolic model of Homo sapiens. It holds 41 reactions and 24 genes.

- 1-pyrroline-5-carboxylate [mitochondria] + 2 H2O [mitochondria] + NAD+ [mitochondria] + 2.3148e-05 prot_P30038 [extracellular] => glutamate [mitochondria] + H+ [mitochondria] + NADH [mitochondria]. (No1), encoded by ALDH4A1.
- glutamate [mitochondria] + H2O [mitochondria] + NAD+ [mitochondria] + 3.3467e-06 prot_P00367 [extracellular] => AKG [mitochondria] + 2 H+ [mitochondria] + NADH [mitochondria] + NH3 [mitochondria]. (reversible) (No1), encoded by GLUD1.
- AKG [mitochondria] + 2 H+ [mitochondria] + NADH [mitochondria] + NH3 [mitochondria] + 2.1368e-06 prot_P00367 [extracellular] => glutamate [mitochondria] + H2O [mitochondria] + NAD+ [mitochondria]. (No1), encoded by GLUD1.
- glutamate [mitochondria] + H2O [mitochondria] + NADP+ [mitochondria] + 6.9514e-07 prot_P00367 [extracellular] => AKG [mitochondria] + 2 H+ [mitochondria] + NADPH [mitochondria] + NH3 [mitochondria]. (reversible) (No1), encoded by GLUD1.
- AKG [mitochondria] + 2 H+ [mitochondria] + NADPH [mitochondria] + NH3 [mitochondria] + 7.1685e-07 prot_P00367 [extracellular] => glutamate [mitochondria] + H2O [mitochondria] + NADP+ [mitochondria]. (No1), encoded by GLUD1.
- glutamate [mitochondria] + OAA [mitochondria] + 6.3131e-07 prot_P00505 [extracellular] => AKG [mitochondria] + aspartate [mitochondria]. (reversible) (No1), encoded by GOT2.
- AKG [mitochondria] + aspartate [mitochondria] + 6.3131e-07 prot_P00505 [extracellular] => glutamate [mitochondria] + OAA [mitochondria]. (No1), encoded by GOT2.
- glutamate [mitochondria] + pyruvate [mitochondria] + 3.215e-05 prot_Q8TD30 [extracellular] => AKG [mitochondria] + alanine [mitochondria]. (reversible) (No1), encoded by GPT2.
- 3-sulfinoalanine [mitochondria] + AKG [mitochondria] + H+ [mitochondria] + 6.3131e-07 prot_P00505 [extracellular] => 3-sulfinylpyruvic acid [mitochondria] + glutamate [mitochondria]. (No1), encoded by GOT2.
- glutamate [mitochondria] + succinate semialdehyde [mitochondria] + 9.5238e-06 prot_P80404 [extracellular] => 4-aminobutyrate [mitochondria] + AKG [mitochondria]. (reversible) (No1), encoded by ABAT.
- 4-aminobutyrate [mitochondria] + AKG [mitochondria] + 9.5238e-06 prot_P80404 [extracellular] => glutamate [mitochondria] + succinate semialdehyde [mitochondria]. (No1), encoded by ABAT.
- H2O [mitochondria] + NADP+ [mitochondria] + succinate semialdehyde [mitochondria] + 1.1804e-07 prot_P00338 [extracellular] => 2 H+ [mitochondria] + NADPH [mitochondria] + succinate [mitochondria]. (No1), encoded by LDHA.
- H2O [mitochondria] + NAD+ [mitochondria] + succinate semialdehyde [mitochondria] + 4.0258e-06 prot_P51649 [extracellular] => 2 H+ [mitochondria] + NADH [mitochondria] + succinate [mitochondria]. (No1), encoded by ALDH5A1.
- AKG [mitochondria] + alanine [mitochondria] + 2.4719e-06 prot_Q8TD30 [extracellular] => glutamate [mitochondria] + pyruvate [mitochondria]. (No1), encoded by GPT2.
- glutamine [mitochondria] + pyruvate [mitochondria] + 9.5785e-06 prot_Q6YP21 [extracellular] => 2-oxoglutaramate [mitochondria] + alanine [mitochondria]. (No1), encoded by KYAT3.
- 2-oxoglutaramate [mitochondria] + H2O [mitochondria] + 1.5873e-05 prot_Q9NQR4 [extracellular] => AKG [mitochondria] + H+ [mitochondria] + NH3 [mitochondria]. (No1), encoded by NIT2.
- AKG [mitochondria] + tyrosine [mitochondria] + 6.3131e-07 prot_P00505 [extracellular] => 4-hydroxyphenylpyruvate [mitochondria] + glutamate [mitochondria]. (No1), encoded by GOT2.
- acetyl-CoA [mitochondria] + aspartate [mitochondria] + 0.039124 prot_Q8N9F0 [extracellular] => CoA [mitochondria] + H+ [mitochondria] + N-acetyl-L-aspartate [mitochondria]. (No1), encoded by ASPNAT.
- asparagine [mitochondria] + H2O [mitochondria] + 8.7078e-05 prot_Q7L266 [extracellular] => aspartate [mitochondria] + H+ [mitochondria] + NH3 [mitochondria]. (No1), encoded by ASRGL1.
- GSSG [mitochondria] + H+ [mitochondria] + NADPH [mitochondria] + 1.3228e-06 prot_P00390 [extracellular] => 2 GSH [mitochondria] + NADP+ [mitochondria]. (No1), encoded by GSR.
- glutamine [mitochondria] + H2O [mitochondria] + 1.2626e-05 prot_O94925 [extracellular] => glutamate [mitochondria] + H+ [mitochondria] + NH3 [mitochondria]. (No1), encoded by GLS.
- GSSG [cytosol] + H+ [cytosol] + NADPH [cytosol] + 1.3228e-06 prot_P00390 [extracellular] => 2 GSH [cytosol] + NADP+ [cytosol]. (No1), encoded by GSR.
- D-alanine => alanine in the cytosol. HMR_7642, encoded by PLPBP.
- alanine => D-alanine in the cytosol. (reversible), encoded by PLPBP.
- aspartate [cytosol] + ATP [cytosol] + citrulline [cytosol] + 2.145e-05 prot_P00966 [extracellular] => AMP [cytosol] + argininosuccinate [cytosol] + H+ [cytosol] + PPi [cytosol]. (No1), encoded by ASS1.
- argininosuccinate => pmet_HMR_3813_REV in the cytosol. (reversible) (arm), encoded by ASL or CRCP.
- 8.4688e-05 prot_P04424 [extracellular] + pmet_HMR_3813_REV [cytosol] => arginine [cytosol] + fumarate [cytosol]. (reversible) (No1), encoded by ASL.
- arginine + fumarate => pmet_HMR_3813 in the cytosol. (arm), encoded by ASL or CRCP.
- pmet_HMR_3813 [cytosol] + 8.0515e-06 prot_P04424 [extracellular] => argininosuccinate [cytosol]. (No1), encoded by ASL.
- pmet_HMR_3813 [cytosol] + 8.0515e-06 prot_O75575 [extracellular] => argininosuccinate [cytosol]. (No2), encoded by CRCP.
- 8.4688e-05 prot_O75575 [extracellular] + pmet_HMR_3813_REV [cytosol] => arginine [cytosol] + fumarate [cytosol]. (reversible) (No2), encoded by CRCP.
- AKG [cytosol] + aspartate [cytosol] + 8.6266e-07 prot_P17174 [extracellular] => glutamate [cytosol] + OAA [cytosol]. (No1), encoded by GOT1.
- ATP [cytosol] + glutamate [cytosol] + NH3 [cytosol] + 5.2709e-06 prot_P15104 [extracellular] => ADP [cytosol] + glutamine [cytosol] + Pi [cytosol]. (No1), encoded by GLUL.
- glutamine [cytosol] + H2O [cytosol] + 1.2626e-05 prot_Q9UI32 [extracellular] => glutamate [cytosol] + H+ [cytosol] + NH3 [cytosol]. (No1), encoded by GLS2.
- glutamate [cytosol] + H+ [cytosol] + 3.6075e-05 prot_Q99259 [extracellular] => 4-aminobutyrate [cytosol] + CO2 [cytosol]. (No1), encoded by GAD1.
- glutamate [cytosol] + OAA [cytosol] + 8.6266e-07 prot_P17174 [extracellular] => AKG [cytosol] + aspartate [cytosol]. (reversible) (No1), encoded by GOT1.
- aspartate [cytosol] + 1.3603e-06 prot_P07954 [extracellular] => fumarate [cytosol] + H+ [cytosol] + NH3 [cytosol]. (No1), encoded by FH.
- aspartate [cytosol] + ATP [cytosol] + glutamine [cytosol] + H2O [cytosol] + 0.0001634 prot_P08243 [extracellular] => AMP [cytosol] + asparagine [cytosol] + glutamate [cytosol] + H+ [cytosol] + PPi [cytosol]. (No1), encoded by ASNS.
- asparagine [cytosol] + H2O [cytosol] + 8.7078e-05 prot_Q7L266 [extracellular] => aspartate [cytosol] + H+ [cytosol] + NH3 [cytosol]. (No1), encoded by ASRGL1.
- glutamine [cytosol] + pyruvate [cytosol] + 9.5785e-06 prot_Q16773 [extracellular] => 2-oxoglutaramate [cytosol] + alanine [cytosol]. (No1), encoded by KYAT1.
- 2-oxoglutaramate [cytosol] + H2O [cytosol] + 1.5873e-05 prot_Q9NQR4 [extracellular] => AKG [cytosol] + H+ [cytosol] + NH3 [cytosol]. (No1), encoded by NIT2.